One subsystem of AGORA2 Bacteroides fragilis HMW 616, a genome-scale metabolic model of Bacteroides fragilis HMW 616, version 2.01: 4 reactions and 7 genes.

1. Retinol Dehydrogenase (All-Trans), EC 1.1.1.1, 1.1.1.105
   NAD+ + All-trans-Retinol ⇌ H+ + NADH + All-trans-Retinal  (cytosol)
   Genes: WP_005806615.1 or WP_005819098.1 or HMPREF1205_RS18605 or HMPREF1205_RS14360
   Rhea 21287; KEGG R02124; MetaNetX MNXR103439

2. Retinol Isomerase (11-Cis), EC 5.2.1.7
   All-trans-Retinol ⇌ 11-cis-retinol  (cytosol)
   Genes: WP_005781610.1
   MetaNetX MNXR104002

3. Long-Chain-Alcohol O-Fatty-Acyltransferase, EC 2.3.1.75, 2.3.1.76, 2.3.1.135
   Palmitoyl-CoA (n-C16:0CoA) + 11-cis-retinol ⇌ 11-Cis-Retinyl-Palmitate + CoA  (cytosol)
   Genes: HMPREF1205_RS01740 or WP_005810809.1
   KEGG R08381

4. Acyl-CoA:retinol O-acyltransferase
   Acyl coenzyme A + All-trans-Retinol ⇌ Retinyl Ester + CoA + H+  (cytosol)
   Genes: WP_005810809.1 or HMPREF1205_RS01740

Genes: HMPREF1205_RS01740, WP_005810809.1, WP_005806615.1, WP_005819098.1, HMPREF1205_RS18605, HMPREF1205_RS14360, WP_005781610.1

Subsystem: Vitamin A metabolism